CD196_heme (qBioTurin/EpiCell_CDifficile): Nucleotide Salvage Pathway
Organism: Clostridioides difficile CD196
64 reactions and 39 genes.
The model file names no subsystems; reactions are grouped by the subsystem or pathway that their identifiers have in BiGG, VMH, KEGG or MetaCyc, so a group may be only a fragment of its pathway.

reaction | equation | compartment | EC | gene rule | PMID
ADK1: adenylate kinase | ATP + AMP <=> 2 ADP | cytosol | 2.7.4.3 | 645462.11.peg.103 | -
ADK3: adentylate kinase (GTP) | AMP + GTP <=> ADP + GDP | cytosol | 2.7.4.10, 2.7.4.4 | 645462.11.peg.103 | -
ADPRDP: ADPribose diphosphatase | H2O + ADPribose => 2 H+ + AMP + alpha-D-Ribose 5-phosphate | cytosol | 3.6.1.13 | 645462.11.peg.1131 or 645462.11.peg.1792 | -
CYTK1: cytidylate kinase (CMP) | ATP + CMP <=> ADP + CDP | cytosol | 2.7.4.14, 2.7.4.25 | 645462.11.peg.1846 | -
NDPK3: nucleoside-diphosphate kinase (ATP:CDP) | ATP + CDP <=> ADP + CTP | cytosol | 2.7.4.6 | - | -
RNTR3: ribonucleoside-triphosphate reductase (CTP) | CTP + Reduced thioredoxin => H2O + dCTP + Oxidized thioredoxin | cytosol | 1.17.4.2 | 645462.11.peg.122 | -
NDPK7: nucleoside-diphosphate kinase (ATP:dCDP) | ATP + dCDP <=> ADP + dCTP | cytosol | 2.7.4.6 | - | -
RNDR3: ribonucleoside-diphosphate reductase (CDP) | CDP + Reduced thioredoxin => H2O + dCDP + Oxidized thioredoxin | cytosol | 1.17.4.1 | 645462.11.peg.2947 and 645462.11.peg.2946 | -
CYTK2: cytidylate kinase (dCMP) | ATP + dCMP <=> ADP + dCDP | cytosol | 2.7.4.13, 2.7.4.14, 2.7.4.25 | 645462.11.peg.1846 | -
DGK1: deoxyguanylate kinase (dGMP:ATP) | ATP + dGMP <=> ADP + dGDP | cytosol | 2.7.4.12, 2.7.4.13, 2.7.4.8 | 645462.11.peg.2583 | -
NDPK5: Nucleoside-diphosphate kinase (ATP:dGDP) | ATP + dGDP <=> ADP + dGTP | cytosol | 2.7.4.6 | - | -
NDPK1: nucleoside-diphosphate kinase (ATP:GDP) | ATP + GDP <=> GTP + ADP | cytosol | 2.7.4.6 | - | -
NDPK2: nucleoside-diphosphate kinase (ATP:UDP) | ATP + UDP <=> ADP + UTP | cytosol | 2.7.4.6 | - | -
RNTR4: ribonucleoside-triphosphate reductase (UTP) | Reduced thioredoxin + UTP => H2O + dUTP + Oxidized thioredoxin | cytosol | 1.17.4.2 | 645462.11.peg.122 | -
DUTPDP: dUTP diphosphatase | H2O + dUTP => H+ + Diphosphate + dUMP | cytosol | 3.6.1.-, 3.6.1.23, 3.6.1.9 | 645462.11.peg.2392 | -
NTD1: 5'-nucleotidase (dUMP) | H2O + dUMP => phosphate + Deoxyuridine | cytosol | 3.1.3.5, 3.1.3.89 | 645462.11.peg.2530 | -
DURIPP: deoxyuridine phosphorylase | phosphate + Deoxyuridine <=> uracil + 2-Deoxy-D-ribose 1-phosphate | cytosol | 2.4.2.1, 2.4.2.2, 2.4.2.3 | 645462.11.peg.1135 | -
PUNP2: purine-nucleoside phosphorylase (Deoxyadenosine) | phosphate + 2-deoxyadenosine <=> Adenine + 2-Deoxy-D-ribose 1-phosphate | cytosol | 2.4.2.1 | 645462.11.peg.1135 | -
PUNP4: purine-nucleoside phosphorylase (Deoxyguanosine) | phosphate + Deoxyguanosine <=> 2-Deoxy-D-ribose 1-phosphate + Guanine | cytosol | 2.4.2.1, 2.4.2.4 | 645462.11.peg.1135 | -
PUNP6: purine-nucleoside phosphorylase (Deoxyinosine) | phosphate + Deoxyinosine <=> Hypoxanthine + 2-Deoxy-D-ribose 1-phosphate | cytosol | 2.4.2.1, 2.4.2.4 | 645462.11.peg.1135 | -
TMDPP: thymidine phosphorylase | phosphate + Thymidine <=> Thymine + 2-Deoxy-D-ribose 1-phosphate | cytosol | 2.4.2.2, 2.4.2.4 | 645462.11.peg.1136 | -
HXAND: hypoxanthine dehydrogenase | NAD+ + H2O + Hypoxanthine => H+ + NADH + Xanthine | cytosol | 1.17.1.4 | 645462.11.peg.2063 or 645462.11.peg.2057 or 645462.11.peg.2084 or 645462.11.peg.3179 or 645462.11.peg.2070 or 645462.11.peg.2083 or 645462.11.peg.2064 or 645462.11.peg.3179 or 645462.11.peg.2071 | -
PUNP7: purine-nucleoside phosphorylase (Xanthosine) | phosphate + xanthosine <=> Xanthine + alpha-D-Ribose 1-phosphate | cytosol | 2.4.2.-, 2.4.2.1 | 645462.11.peg.1135 | -
PUNP1: purine-nucleoside phosphorylase (Adenosine) | phosphate + Adenosine <=> Adenine + alpha-D-Ribose 1-phosphate | cytosol | 2.4.2.1 | 645462.11.peg.1135 | -
ADD: adenine deaminase | H+ + H2O + Adenine => Ammonium + Hypoxanthine | cytosol | 3.5.4.2 | 645462.11.peg.1850 | -
HXPRT: hypoxanthine phosphoribosyltransferase (Hypoxanthine) | Hypoxanthine + 5-Phospho-alpha-D-ribose 1-diphosphate => Diphosphate + IMP | cytosol | 2.4.2.8 | 645462.11.peg.2688 or 645462.11.peg.3241 | -
NTD11: 5'-nucleotidase (IMP) | H2O + IMP => phosphate + Inosine | cytosol | 3.1.3.5, 3.1.3.99 | 645462.11.peg.2530 | -
PUNP5: purine-nucleoside phosphorylase (Inosine) | phosphate + Inosine <=> Hypoxanthine + alpha-D-Ribose 1-phosphate | cytosol | 2.4.2.1, 2.4.2.15 | 645462.11.peg.1135 | -
PUNP3: purine-nucleoside phosphorylase (Guanosine) | phosphate + Guanosine <=> Guanine + alpha-D-Ribose 1-phosphate | cytosol | 2.4.2.1, 2.4.2.15 | 645462.11.peg.1135 | -
GUAD: guanine deaminase | H+ + H2O + Guanine => Ammonium + Xanthine | cytosol | 3.5.4.3 | 645462.11.peg.3183 or 645462.11.peg.2065 or 645462.11.peg.1677 | -
XPPT: xanthine phosphoribosyltransferase | 5-Phospho-alpha-D-ribose 1-diphosphate + Xanthine => Diphosphate + Xanthosine 5'-phosphate | cytosol | 2.4.2.22, 2.4.2.8 | 645462.11.peg.2688 or 645462.11.peg.3241 or 645462.11.peg.2309 | -
NTD10: 5'-nucleotidase (XMP) | H2O + Xanthosine 5'-phosphate => phosphate + xanthosine | cytosol | 3.1.3.5 | 645462.11.peg.2530 | -
GUAPRT: guanine phosphoribosyltransferase | 5-Phospho-alpha-D-ribose 1-diphosphate + Guanine => Diphosphate + GMP | cytosol | 2.4.2.22, 2.4.2.7, 2.4.2.8 | 645462.11.peg.2688 or 645462.11.peg.3241 | -
GK1: guanylate kinase (GMP:ATP) | ATP + GMP <=> ADP + GDP | cytosol | 2.7.4.8 | 645462.11.peg.2583 | -
NTD9: 5'-nucleotidase (GMP) | H2O + GMP => phosphate + Guanosine | cytosol | 3.1.3.5 | 645462.11.peg.2530 | -
ADPT: adenine phosphoribosyltransferase | Adenine + 5-Phospho-alpha-D-ribose 1-diphosphate => AMP + Diphosphate | cytosol | 2.4.2.7, 2.4.2.8 | 645462.11.peg.2744 | -
UPPRT: uracil phosphoribosyltransferase | 5-Phospho-alpha-D-ribose 1-diphosphate + uracil => Diphosphate + UMP | cytosol | 2.4.2.9 | (645462.11.peg.2590 or 645462.11.peg.3482) and 645462.11.peg.2590 | -
NTD2: 5'-nucleotidase (UMP) | H2O + UMP => phosphate + Uridine | cytosol | 3.1.3.5 | 645462.11.peg.2530 | -
URIK1: uridine kinase (ATP:Uridine) | ATP + Uridine => H+ + UMP + ADP | cytosol | 2.7.1.213, 2.7.1.48 | 645462.11.peg.521 | -
UMPK: UMP kinase | ATP + UMP <=> ADP + UDP | cytosol | 2.7.4.14, 2.7.4.22, 2.7.4.4 | 645462.11.peg.2128 | -
URIK2: uridine kinase (GTP:Uridine) | GTP + Uridine => H+ + UMP + GDP | cytosol | 2.7.1.48 | 645462.11.peg.521 | -
TMDS: thymidylate synthase | dUMP + 5,10-Methylenetetrahydrofolate => 7,8-Dihydrofolate + dTMP | cytosol | 2.1.1.45 | 645462.11.peg.58 | -
DTMPK: dTMP kinase | ATP + dTMP => ADP + dTDP | cytosol | 2.7.4.12, 2.7.4.13, 2.7.4.9 | 645462.11.peg.3554 or 645462.11.peg.1578 | -
NDPK4: nucleoside-diphosphate kinase (ATP:dTDP) | ATP + dTDP <=> ADP + dTTP | cytosol | 2.7.4.6 | - | -
NTD5: 5'-nucleotidase (dTMP) | H2O + dTMP => phosphate + Thymidine | cytosol | 3.1.3.35, 3.1.3.5, 3.1.3.89 | 645462.11.peg.2530 | -
NDPK6: Nucleoside-diphosphate kinase (ATP:dUDP) | ATP + dUDP <=> ADP + dUTP | cytosol | 2.7.4.6 | - | -
NNATr: nicotinate-nucleotide adenylyltransferase | H+ + ATP + Nicotinate D-ribonucleotide => Diphosphate + Deamino-NAD+ | cytosol | 2.7.7.1, 2.7.7.18 | 645462.11.peg.2519 | -
NTD3: 5'-nucleotidase (dCMP) | H2O + dCMP => phosphate + Deoxycytidine | cytosol | 3.1.3.5, 3.1.3.89 | 645462.11.peg.2530 | -
DCYTD: deoxycytidine deaminase | H+ + H2O + Deoxycytidine => Ammonium + Deoxyuridine | cytosol | 3.5.4.5 | 645462.11.peg.2431 or 645462.11.peg.774 | -
NTD4: 5'-nucleotidase (CMP) | H2O + CMP => phosphate + Cytidine | cytosol | 3.1.3.5, 3.1.3.91 | 645462.11.peg.2530 | -
CYTD: cytidine deaminase | H+ + H2O + Cytidine => Ammonium + Uridine | cytosol | 3.5.4.5 | 645462.11.peg.2431 or 645462.11.peg.774 | -
CYTDK1: ATPcytidine 5-phosphotransferase | ATP + Cytidine => H+ + ADP + CMP | cytosol | 2.7.1.213, 2.7.1.48 | 645462.11.peg.521 | -
CYTDK2: cytidine kinase (GTP) | GTP + Cytidine => H+ + GDP + CMP | cytosol | 2.7.1.213, 2.7.1.48 | 645462.11.peg.521 | -
NTD6: 5'-nucleotidase (dAMP) | H2O + dAMP(2-) => phosphate + 2-deoxyadenosine | cytosol | 3.1.3.5, 3.1.3.89 | 645462.11.peg.2530 | -
DADA: Deoxyadenosine deaminase | H+ + H2O + 2-deoxyadenosine => Ammonium + Deoxyinosine | cytosol | 3.5.4.4 | 645462.11.peg.1769 | -
NTD7: 5'-nucleotidase (AMP) | H2O + AMP => phosphate + Adenosine | cytosol | 3.1.3.5 | 645462.11.peg.2530 | -
ADA: Adenosine deaminase | H+ + H2O + Adenosine => Ammonium + Inosine | cytosol | 3.5.4.4 | 645462.11.peg.1769 | -
NTD8: 5'-nucleotidase (dGMP) | H2O + dGMP => phosphate + Deoxyguanosine | cytosol | 3.1.3.5, 3.1.3.89 | 645462.11.peg.2530 | -
RNDR1: ribonucleoside-diphosphate reductase (ADP) | ADP + Reduced thioredoxin => H2O + dADP + Oxidized thioredoxin | cytosol | 1.17.4.1 | 645462.11.peg.2947 and 645462.11.peg.2946 | -
NDPK8: Nucleoside-diphosphate kinase (ATP:dADP) | ATP + dADP <=> ADP + dATP | cytosol | 2.7.4.6 | - | -
RNDR2: ribonucleoside-diphosphate reductase (GDP) | GDP + Reduced thioredoxin => H2O + dGDP + Oxidized thioredoxin | cytosol | 1.17.4.1 | 645462.11.peg.2947 and 645462.11.peg.2946 | -
RNDR4: ribonucleoside-diphosphate reductase (UDP) | Reduced thioredoxin + UDP => H2O + dUDP + Oxidized thioredoxin | cytosol | 1.17.4.1 | 645462.11.peg.2947 and 645462.11.peg.2946 | -
RNTR1: ribonucleoside-triphosphate reductase (ATP) | ATP + Reduced thioredoxin => H2O + dATP + Oxidized thioredoxin | cytosol | 1.17.4.2 | 645462.11.peg.122 | -
RNTR2: ribonucleoside-triphosphate reductase (GTP) | GTP + Reduced thioredoxin => H2O + dGTP + Oxidized thioredoxin | cytosol | 1.17.4.2 | 645462.11.peg.122 | -